One subsystem of 105841.0 (lanl/friendlyNets), a genome-scale metabolic model of Anaerostipes caccae: 4 reactions and 4 genes.
The model file names no subsystems; reactions are grouped by the subsystem or pathway that their identifiers have in BiGG, VMH, KEGG or MetaCyc, so a group may be only a fragment of its pathway.

1. rxn45425_c0, EC 4.1.99.22
   A(H2) + S-Adenosyl-L-methionine + GTP <-> 5'-Deoxyadenosine + an oxidized electron carrier + (8S)-3',8-cyclo-7,8-dihydroguanosine 5'-triphosphate + L-Methionine + H+  (cytosol)
   Genes: UBS42425.1

2. rxn45996_c0, EC 4.6.1.17
   H2O + (8S)-3',8-cyclo-7,8-dihydroguanosine 5'-triphosphate <-> 8-amino-2,12,12-trihydroxy-4,4a,5a,6,9,10,11,11a,12,12a-decahydro-[1,3,2]dioxaphosphinino[4',5':5,6]pyrano[3,2-g]pteridine 2-oxide + PPi  (cytosol)
   Genes: UBS42950.1

3. ATP:molybdopterin adenylyltransferase, EC 2.7.7.75
   Molybdopterin + ATP <-> PPi + 5'-O-{[({[(5aR,8R,9aR)-2-amino-4-oxo-6-sulfanyl-7-sulfido-3,5,5a,8,9a,10-hexahydro-4H-pyrano[3,2-g]pteridin-8-yl]methoxy}phosphinato)oxy]phosphinato}adenosine  (cytosol)
   Genes: UBS42948.1

4. adenylyl-molybdopterin:molybdate molybdate transferase (AMP-forming), EC 2.10.1.1
   Molybdate + 5'-O-{[({[(5aR,8R,9aR)-2-amino-4-oxo-6-sulfanyl-7-sulfido-3,5,5a,8,9a,10-hexahydro-4H-pyrano[3,2-g]pteridin-8-yl]methoxy}phosphinato)oxy]phosphinato}adenosine + H+ -> Mo-molybdopterin + H2O + AMP  (cytosol)
   Genes: UBS42951.1

Genes: UBS42425.1, UBS42950.1, UBS42951.1, UBS42948.1

Subsystem: molybdenum cofactor biosynthesis